Nucleotide interconversion in Acinetobacter baumannii IS 123
Subsystem of AGORA2 Acinetobacter baumannii IS 123, a genome-scale metabolic model of Acinetobacter baumannii IS 123, version 2.01. It holds 56 reactions and 31 genes.

1. Adenylate Kinase, EC 2.7.4.3
   AMP + ATP <=> 2 ADP  (cytosol)
   Genes: 903899.3.2940_17.peg

2. adenylate kinase (Inorganic triphosphate), EC 2.7.4.3
   AMP + triphosphate(5-) <=> ADP + Diphosphate  (cytosol)
   Genes: ACINIS123_RS19250

3. Adentylate Kinase (GTP), EC 2.7.4.10, 2.7.4.4
   AMP + GTP <=> ADP + GDP  (cytosol)
   Genes: 903899.3.2940_17.peg

4. Adenylate Cyclase, EC 4.6.1.1
   ATP => 3,5-cyclic AMP(1-) + Diphosphate  (cytosol)
   Genes: (ACINIS123_RS10285 or ACINIS123_RS06330) or (ACINIS123_RS10285 or ACINIS123_RS06330)

5. ADPribose Diphosphatase, EC 3.6.1.13
   ADPribose + H2O => AMP + 2 H+ + alpha-D-Ribose 5-phosphate  (cytosol)
   Genes: ACINIS123_RS20420 or ACINIS123_RS0105230

6. Adenylosuccinate Synthase, EC 6.3.4.4
   L-aspartate + GTP + IMP => N6-(1,2-Dicarboxyethyl)-AMP + GDP + 2 H+ + phosphate  (cytosol)
   Genes: 903899.3.1395.peg

7. Ap4A hydrolase, EC 3.6.1.41
   P(1),P(4)-bis(5-adenosyl) tetraphosphate(4-) + H2O => 2 ADP + 2 H+  (cytosol)
   Genes: ACINIS123_RS13940

8. 3, 5-Bisphosphate Nucleotidase, EC 3.1.3.7, 3.1.3.97
   H2O + adenosine 3,5-bismonophosphate(4-) => AMP + phosphate  (cytosol)
   Genes: ACINIS123_RS06280

9. Cytidylate Kinase (CMP), EC 2.7.4.14, 2.7.4.25
   ATP + CMP <=> ADP + CDP  (cytosol)
   Genes: ACINIS123_RS06160

10. adenylate kinase (CTP)
   AMP + CTP <=> ADP + CDP  (cytosol)
   Genes: 903899.3.2940_17.peg

11. Nucleoside-Diphosphate Kinase (ATP:CDP), EC 2.7.4.6
   ATP + CDP <=> ADP + CTP  (cytosol)
   Genes: ACINIS123_RS08020

12. dCTP deaminase, EC 3.5.4.13
   CTP + H2O + H+ => Ammonium + UTP  (cytosol)
   Genes: ACINIS123_RS18075

13. CTP Synthase (NH3), EC 6.3.4.2
   ATP + Ammonium + UTP => ADP + CTP + 2 H+ + phosphate  (cytosol)
   Genes: ACINIS123_RS21595

14. Nucleoside-Diphosphate Kinase (ATP:UDP), EC 2.7.4.6
   ATP + UDP <=> ADP + UTP  (cytosol)
   Genes: 903899.3.567_16.peg

15. Uridine triphosphate:AMP phosphotransferase, EC 2.7.4.10
   AMP + UTP <=> ADP + UDP  (cytosol)
   Genes: 903899.3.2940_17.peg

16. Ribonucleoside-Diphosphate Reductase (CDP), EC 1.17.4.1
   CDP + Reduced thioredoxin => dCDP + H2O + Oxidized thioredoxin  (cytosol)
   Genes: ACINIS123_RS17870 or ACINIS123_RS17880

17. adenylate kinase (dCTP)
   AMP + dCTP <=> ADP + dCDP  (cytosol)
   Genes: 903899.3.2940_17.peg

18. Cytidylate Kinase (dCMP), EC 2.7.4.13, 2.7.4.14, 2.7.4.25
   ATP + dCMP <=> ADP + dCDP  (cytosol)
   Genes: ACINIS123_RS06160

19. Nucleoside-Diphosphate Kinase (ATP:dCDP), EC 2.7.4.6
   ATP + dCDP <=> ADP + dCTP  (cytosol)
   Genes: ACINIS123_RS08020

20. dCTP deaminase, EC 3.5.4.13
   dCTP + H2O + H+ => dUTP + Ammonium  (cytosol)
   Genes: ACINIS123_RS18075

21. adenylate kinase (dUTP)
   AMP + dUTP <=> ADP + dUDP  (cytosol)
   Genes: 903899.3.2940_17.peg

22. Nucleoside-Diphosphate Kinase (ATP:dUDP), EC 2.7.4.6
   ATP + dUDP <=> ADP + dUTP  (cytosol)
   Genes: ACINIS123_RS08020

23. Deoxyguanylate Kinase (dGMP:ATP), EC 2.7.4.12, 2.7.4.13, 2.7.4.8
   ATP + dGMP <=> ADP + dGDP  (cytosol)
   Genes: ACINIS123_RS14845

24. adenylate kinase (dGTP)
   AMP + dGTP <=> ADP + dGDP  (cytosol)
   Genes: 903899.3.2940_17.peg

25. Nucleoside-Diphosphate Kinase (ATP:dGDP), EC 2.7.4.6
   ATP + dGDP <=> ADP + dGTP  (cytosol)
   Genes: ACINIS123_RS08020

26. Deoxyuridine Phosphorylase, EC 2.4.2.1, 2.4.2.2, 2.4.2.3, 2.4.2.4
   Deoxyuridine + phosphate <=> 2-Deoxy-D-ribose 1-phosphate + uracil  (cytosol)
   Genes: ACINIS123_RS16030

27. hypoxanthine dehydrogenase, EC 1.17.1.4
   H2O + Hypoxanthine + NAD+ => H+ + NADH + Xanthine  (cytosol)
   Genes: ACINIS123_RS10925 or ACINIS123_RS10920 or ACINIS123_RS10920

28. Purine-Nucleoside Phosphorylase (Xanthosine), EC 2.4.2.-, 2.4.2.1
   phosphate + xanthosine <=> alpha-D-Ribose 1-phosphate + Xanthine  (cytosol)
   Genes: ACINIS123_RS16030

29. Purine-Nucleoside Phosphorylase (Adenosine), EC 2.4.2.1
   Adenosine + phosphate <=> Adenine + alpha-D-Ribose 1-phosphate  (cytosol)
   Genes: ACINIS123_RS16030

30. IMP Dehydrogenase, EC 1.1.1.205
   H2O + IMP + NAD+ => H+ + NADH + Xanthosine 5-phosphate  (cytosol)
   Genes: 903899.3.3077_21.peg

31. GMP Synthase, EC 6.3.5.2
   ATP + L-glutamine + H2O + Xanthosine 5-phosphate => AMP + L-glutamate + GMP + 2 H+ + Diphosphate  (cytosol)
   Genes: 903899.3.2162_17.peg

32. Guanylate Kinase (GMP:ATP), EC 2.7.4.8
   ATP + GMP <=> ADP + GDP  (cytosol)
   Genes: ACINIS123_RS14845

33. guanylate kinase (GMPdATP), EC 2.7.4.8
   dATP + GMP <=> dADP + GDP  (cytosol)
   Genes: ACINIS123_RS14845

34. adenylate kinase (dATP)
   AMP + dATP <=> ADP + dADP  (cytosol)
   Genes: 903899.3.2940_17.peg

35. Nucleoside-Diphosphate Kinase (ATP:dADP), EC 2.7.4.6
   ATP + dADP <=> ADP + dATP  (cytosol)
   Genes: ACINIS123_RS08020

36. ATP:AMP Phosphotransferase Ec:2.7.4.11
   ATP + dAMP(2-) <=> ADP + dADP  (cytosol)
   Genes: ACINIS123_RS19250

37. 5-Nucleotidase (GMP), EC 3.1.3.5
   GMP + H2O => Guanosine + phosphate  (cytosol)
   Genes: ACINIS123_RS07020

38. 5-Nucleotidase (XMP), EC 3.1.3.5
   H2O + Xanthosine 5-phosphate => phosphate + xanthosine  (cytosol)
   Genes: ACINIS123_RS07020

39. Nucleoside-Diphosphate Kinase (ATP:GDP), EC 2.7.4.6
   ATP + GDP <=> ADP + GTP  (cytosol)
   Genes: ACINIS123_RS08020

40. 5-Nucleotidase (dAMP), EC 3.1.3.5, 3.1.3.89
   dAMP(2-) + H2O => 2-deoxyadenosine + phosphate  (cytosol)
   Genes: ACINIS123_RS07020

41. Deoxyadenosine Deaminase, EC 3.5.4.4
   2-deoxyadenosine + H2O + H+ => Deoxyinosine + Ammonium  (cytosol)
   Genes: ACINIS123_RS11835 or ACINIS123_RS08915

42. 5-Nucleotidase (AMP), EC 3.1.3.5
   AMP + H2O => Adenosine + phosphate  (cytosol)
   Genes: ACINIS123_RS07020

43. 5-Nucleotidase (dGMP), EC 3.1.3.5, 3.1.3.89
   dGMP + H2O => Deoxyguanosine + phosphate  (cytosol)
   Genes: ACINIS123_RS07020

44. guanosine-3,5-bis(diphosphate) 3-diphosphatase, EC 3.1.7.2
   H2O + Guanosine 3,5-bis(diphosphate) => GDP + Diphosphate  (cytosol)
   Genes: ACINIS123_RS08475 or ACINIS123_RS14855

45. Ribonucleoside-Diphosphate Reductase (ADP), EC 1.17.4.1
   ADP + Reduced thioredoxin => dADP + H2O + Oxidized thioredoxin  (cytosol)
   Genes: ACINIS123_RS17870 or ACINIS123_RS17880

46. Ribonucleoside-Diphosphate Reductase (GDP), EC 1.17.4.1
   GDP + Reduced thioredoxin => dGDP + H2O + Oxidized thioredoxin  (cytosol)
   Genes: ACINIS123_RS17870 or ACINIS123_RS17880

47. Ribonucleoside-Diphosphate Reductase (UDP), EC 1.17.4.1
   Reduced thioredoxin + UDP => dUDP + H2O + Oxidized thioredoxin  (cytosol)
   Genes: ACINIS123_RS17870 or ACINIS123_RS17880

48. Sulfate Adenylyltransferase, EC 2.7.7.4
   ATP + H+ + sulfate => 5-adenylyl sulfate(2-) + Diphosphate  (cytosol)
   Genes: 903899.3.2917_10.peg or 903899.3.2918_9.peg

49. Adenylyl-Sulfate Kinase, EC 2.7.1.25
   5-adenylyl sulfate(2-) + ATP => ADP + H+ + Phosphoadenosine phosphosulfate  (cytosol)
   Genes: 903899.3.2918_9.peg

50. Thymidylate Synthase, EC 2.1.1.45
   dUMP + 5,10-Methylenetetrahydrofolate => 7,8-Dihydrofolate + dTMP  (cytosol)
   Genes: 903899.3.525_20.peg

51. DTMP Kinase, EC 2.7.4.12, 2.7.4.13, 2.7.4.9
   ATP + dTMP => ADP + dTDP  (cytosol)
   Genes: ACINIS123_RS09705

52. adenylate kinase (dTTP)
   AMP + dTTP <=> ADP + dTDP  (cytosol)
   Genes: 903899.3.2940_17.peg

53. Nucleoside-Diphosphate Kinase (ATP:dTDP), EC 2.7.4.6
   ATP + dTDP <=> ADP + dTTP  (cytosol)
   Genes: ACINIS123_RS08020

54. UMP Kinase, EC 2.7.4.14, 2.7.4.22, 2.7.4.4
   ATP + UMP <=> ADP + UDP  (cytosol)

55. ITPcytidine 5-phosphotransferase, EC 2.7.4.14
   Cytidine + ITP(3-) => CMP + H+ + IDP(3-)  (cytosol)
   Genes: ACINIS123_RS06160

56. Nucleoside-Diphosphate Kinase (ATP:IDP), EC 2.7.4.6
   ATP + IDP(3-) <=> ADP + ITP(3-)  (cytosol)
   Genes: ACINIS123_RS08020

Genes: 903899.3.2940_17.peg, ACINIS123_RS19250, ACINIS123_RS10285, ACINIS123_RS06330, ACINIS123_RS20420, ACINIS123_RS0105230, 903899.3.2918_9.peg, 903899.3.1395.peg, ACINIS123_RS13940, ACINIS123_RS06280, ACINIS123_RS21595, ACINIS123_RS06160, ACINIS123_RS11835, ACINIS123_RS08915, ACINIS123_RS18075, ACINIS123_RS14845, ACINIS123_RS09705, ACINIS123_RS16030, 903899.3.2162_17.peg, ACINIS123_RS10925, ACINIS123_RS10920, 903899.3.3077_21.peg, ACINIS123_RS08020, 903899.3.567_16.peg, ACINIS123_RS07020, ACINIS123_RS08475, ACINIS123_RS14855, ACINIS123_RS17870, ACINIS123_RS17880, 903899.3.2917_10.peg, 903899.3.525_20.peg